EMBL GEMs Staphylococcus saprophyticus subsp saprophyticus ATCC 15305: Folate Metabolism
Organism: Staphylococcus saprophyticus subsp saprophyticus ATCC 15305
5 reactions and 5 genes.
The model file names no subsystems; reactions are grouped by the subsystem or pathway that their identifiers have in BiGG, VMH, KEGG or MetaCyc, so a group may be only a fragment of its pathway.

1. Alkaline phosphatase  Dihydroneopterin, EC 3.1.3.1
   2-Amino-4-hydroxy-6-(erythro-1,2,3-trihydroxypropyl)dihydropteridine triphosphate + 3 H2O => Dihydroneopterin + 2 H+ + 3 Phosphate  (cytosol)
   Genes: WP_011302537.1

2. Glycolaldehyde dehydrogenase, EC 1.2.1.21
   Glycolaldehyde + H2O + NAD+ => Glycolate + 2 H+ + NADH  (cytosol)
   Genes: WP_011302188.1 or WP_011303364.1

3. Methylenetetrahydrofolate dehydrogenase (NADP), EC 1.5.1.5
   5,10-Methylenetetrahydrofolate + NADP+ <=> 5,10-Methenyltetrahydrofolate + NADPH  (cytosol)
   Genes: WP_011303442.1

4. Formyltetrahydrofolate deformylase, EC 3.5.1.10
   10-Formyltetrahydrofolate + H2O => Formate + H+ + 5,6,7,8-Tetrahydrofolate  (cytosol)
   Genes: WP_011302813.1

5. Formate-tetrahydrofolate ligase, EC 6.3.4.3
   ATP + Formate + 5,6,7,8-Tetrahydrofolate => 10-Formyltetrahydrofolate + ADP + Phosphate  (cytosol)
   Genes: WP_011303442.1

Genes: WP_011302537.1, WP_011302813.1, WP_011303442.1, WP_011302188.1, WP_011303364.1